Iron uptake and metabolism in an organism or community that the file does not name
Subsystem of SRR9206286.asm1 (Gibbons-Lab/2021_microbiome_course_data), a genome-scale metabolic model of an organism or community that the file does not name. It holds 8 reactions and 4 genes.
The model file names no subsystems; reactions are grouped by the subsystem or pathway that their identifiers have in BiGG, VMH, KEGG or MetaCyc, so a group may be only a fragment of its pathway.

1. Carboxymycobactin secretion  to periplasm (CMCBTFtpp)
   Carboxymycobactin T (R=8 carbon, final carbon is carboxyl group) [cytosol] + H+ [periplasm] => Carboxymycobactin T (R=8 carbon, final carbon is carboxyl group) [periplasm] + H+ [cytosol]

2. Carboxymycobactin secretion  to extracellular (CMCBTFtex)
   Carboxymycobactin T (R=8 carbon, final carbon is carboxyl group) [periplasm] + H+ [periplasm] => Carboxymycobactin T (R=8 carbon, final carbon is carboxyl group) [extracellular space] + H+ [cytosol]

3. Iron transport from ferric dicitrate via ABC system  periplasm (FE3DCIT2abcpp)
   ATP [cytosol] + Fe(III)dicitrate [periplasm] + H2O [cytosol] => ADP [cytosol] + Fe(III)dicitrate [cytosol] + H+ [cytosol] + Phosphate [cytosol]
   Genes: k141_192_10 and k141_219_31

4. Ferric dicitrate chelation (FE3DCITCH)
   2 Citrate + Iron (Fe3+) <=> Fe(III)dicitrate  (cytosol)
   Genes: none (spontaneous)

5. Ferrypioverdine  Pputida specific  Ton dependent transport (FE3PYOVD2tonex)
   Ferrypyoverdine P putida KT2440 specific [extracellular space] + H+ [periplasm] => Ferrypyoverdine P putida KT2440 specific [periplasm] + H+ [cytosol]

6. Ferrypyoverdine  dissociation reduction  Pputida specific (FE3PYOVDDR2)
   2 Ferrypyoverdine P putida KT2440 specific + Reduced pyrroloquinoline-quinone <=> 2 Fe2+ + 2 H+ + Pyrroloquinoline-quinone + 2 Pyoverdine P putida specific  (periplasm)

7. Pyoverdine export system (PYOVD2tex)
   ATP [cytosol] + H2O [cytosol] + Pyoverdine P putida specific [periplasm] => ADP [cytosol] + H+ [cytosol] + Phosphate [cytosol] + Pyoverdine P putida specific [extracellular space]
   Genes: k141_187_129 and k141_193_46

8. Ferripyoverdine complex formation  P putida KT2440 specific (FE3PYOVDL2)
   Iron (Fe3+) + Pyoverdine P putida specific <=> Ferrypyoverdine P putida KT2440 specific  (extracellular space)
   Genes: none (spontaneous)

Genes: k141_192_10, k141_219_31, k141_187_129, k141_193_46